Tryptophan metabolism - Clavibacter michiganensis subsp. insidiosus
KEGG pathway cmh00380
Organism: Clavibacter michiganensis subsp. insidiosus (Prokaryotes > Bacteria > Actinomycetota > Clavibacter)
Genes are placed on KEGG's reference pathway by orthology. The organism may not use every step.
Class: Metabolism > Amino acid metabolism

Reactions
  3-Hydroxy-L-kynurenine => 3-Hydroxyanthranilate. 3-Hydroxy-L-kynurenine + H2O <=> 3-Hydroxyanthranilate + L-Alanine (R02668, EC 3.7.1.3). Catalysed by kynureninase: VO01_02230.
  3-Hydroxyanthranilate => Cinnavalininate. 2 3-Hydroxyanthranilate + 4 Oxygen <=> Cinnavalininate + 2 Superoxide + 2 Hydrogen peroxide + 2 H+ (R02670, EC 1.11.1.6). Catalysed by catalase: VO01_03450.
  (Indol-3-yl)acetamide => Indole-3-acetate. (Indol-3-yl)acetamide + H2O <=> Indole-3-acetate + Ammonia (R03096, EC 3.5.1.4). Catalysed by amidase: VO01_04550, VO01_13650.
  L-Formylkynurenine => Formylanthranilate. L-Formylkynurenine + H2O <=> Formylanthranilate + L-Alanine (R03936, EC 3.7.1.3). Catalysed by kynureninase: VO01_02230.
  L-Kynurenine => Anthranilate. L-Kynurenine + H2O <=> Anthranilate + L-Alanine (R00987, EC 3.7.1.3). Catalysed by kynureninase: VO01_02230.
  2-Oxoadipate => Glutaryl-CoA. 2-Oxoadipate + CoA + NAD+ <=> Glutaryl-CoA + CO2 + NADH + H+ (R01933, EC 1.2.1.-). Catalysed by dihydrolipoyl dehydrogenase: VO01_07355.
  Glutaryl-CoA => Crotonoyl-CoA. Glutaryl-CoA + Electron-transferring flavoprotein <=> Crotonoyl-CoA + Reduced electron-transferring flavoprotein + CO2 (R02488, EC 1.3.8.6). Catalysed by glutaryl-CoA dehydrogenase: VO01_03995.
